nucleoside and nucleotide degradation (archaea) in an organism or community that the file does not name
Subsystem of 1_BLASTP (AuReMe/MeneVal), a genome-scale metabolic model of an organism or community that the file does not name. It holds 3 reactions and 4 genes.
The model file names no subsystems; reactions are grouped by the subsystem or pathway that their identifiers have in BiGG, VMH, KEGG or MetaCyc, so a group may be only a fragment of its pathway.

reaction | equation | compartment | EC | gene rule | PMID
CYTIKIN-RXN: Uridine kinase | cytidine + ATP → ADP + CMP + H+ | cytosol | - | c2593 | -
RXN0-5199: Purine nucleoside phosphorylase | guanosine + phosphate ⇌ α-D-ribose-1-phosphate + guanine | cytosol | - | c5468 | -
URPHOS-RXN: Uridine phosphorylase | uridine + phosphate ⇌ α-D-ribose-1-phosphate + uracil | cytosol | - | (c4773) or (c2788) | -

Genes: c2593, c5468, c4773, c2788